One subsystem of GCA_000026225.1 (dienerlab/2026_strain_course), a genome-scale metabolic model of an organism or community that the file does not name: 6 reactions and 6 genes.

1. 3-oxoadipate:NAD+ oxidoreductase, EC 1.3.1.32
   H+ + NADH + Maleylacetate => NAD + 3-Oxoadipate  (cytosol)
   Genes: CU928158_2_1428 or CU928158_2_1459 or CU928158_2_1518 or CU928158_2_2914 or CU928158_2_3404 or CU928158_2_382

2. 3-oxoadipate:NADP+ oxidoreductase, EC 1.3.1.32
   H+ + NADPH + Maleylacetate => NADP + 3-Oxoadipate  (cytosol)
   Genes: CU928158_2_1428 or CU928158_2_1459 or CU928158_2_1518 or CU928158_2_2914 or CU928158_2_3404 or CU928158_2_382

3. vanillin:NAD oxidoreductase, EC 1.2.1.67
   H2O + NAD + Vanillin => 2 H+ + NADH + Vanillate  (cytosol)
   Genes: CU928158_2_1428 or CU928158_2_1459 or CU928158_2_1518 or CU928158_2_2914 or CU928158_2_3404 or CU928158_2_382

4. G6PDH1, EC 1.2.1.67
   NAD + D-glucose-6-phosphate => H+ + NADH + 6-phospho-D-glucono-1-5-lactone  (cytosol)
   Genes: CU928158_2_1428 or CU928158_2_1518 or CU928158_2_2914 or CU928158_2_382

5. Vanillin: NAD oxidoreductase (34dhbald), EC 1.2.1.67
   H2O + NAD + Protocatechualdehyde <=> H+ + NADH + Protocatechuate  (cytosol)
   Genes: CU928158_2_1428 or CU928158_2_1459 or CU928158_2_1518 or CU928158_2_2914 or CU928158_2_3404 or CU928158_2_382

6. maleylacetate reductase, EC 1.3.1.32
   H+ + NADH + 5-Methylmaleylacetate => NAD + 2-Methyl-3-oxoadipate  (cytosol)
   Genes: CU928158_2_1428 or CU928158_2_1459 or CU928158_2_1518 or CU928158_2_2914 or CU928158_2_3404 or CU928158_2_382

Genes: CU928158_2_1428, CU928158_2_1459, CU928158_2_1518, CU928158_2_2914, CU928158_2_3404, CU928158_2_382

Subsystem: pinoresinol degradation